EMBL GEMs Lactobacillus acidipiscis ACA DC 1533: Starch and sucrose metabolism
Organism: Lactobacillus acidipiscis ACA DC 1533
5 reactions and 5 genes.
The model file names no subsystems; reactions are grouped by the subsystem or pathway that their identifiers have in BiGG, VMH, KEGG or MetaCyc, so a group may be only a fragment of its pathway.

reaction | equation | compartment | EC | gene rule | PMID
Beta-glucoside kinase | ATP + H2O + Cellobiose => ADP + D-Glucose 6-phosphate + D-Glucose + H+ | cytosol | - | BQ5903_RS10055 | -
Beta-fructofuranosidase | H2O + Alpha,alpha'-Trehalose 6-phosphate => D-Fructose + D-Glucose 6-phosphate | cytosol | - | BQ5903_RS11150 | -
Maltose 6  phosphate glucosidase | H2O + Maltose 6'-phosphate => D-Glucose 6-phosphate + D-Glucose | cytosol | 3.2.1.122 | BQ5903_RS11150 | -
Alpha glucosidase | H2O + Maltose => 2 D-Glucose | cytosol | 3.2.1.20 | BQ5903_RS02050 or BQ5903_RS02150 | -
Maltose phosphorylase | Maltose + Phosphate => D-Glucose + Beta D Glucose 1 phosphate | cytosol | 2.4.1.8 | BQ5903_RS02130 | -